Tetracycline biosynthesis in Actinobacillus succinogenes (strain ATCC 55618 / 130Z)
Subsystem of Path2Models BMID000000140364, a genome-scale metabolic model of Actinobacillus succinogenes (strain ATCC 55618 / 130Z). It holds 1 reaction and 4 genes.
The model assigns no subsystems; reactions are grouped by the KEGG pathway of their KEGG reaction, so a group may be only a fragment of its pathway. Arrows are two-way because the pipeline did not curate directions.

1. Acetyl-CoA:carbon-dioxide ligase (ADP-forming) (MNXR358_i), EC 6.4.1.2
   H(+) + malonyl-CoA(5-) + ADP + phosphate <=> acetyl-CoA(4-) + ATP + bicarbonate  (intracellular)
   Genes: Asuc_0642 or Asuc_0643 or Asuc_1127 or Asuc_1381

Genes: Asuc_0642, Asuc_0643, Asuc_1127, Asuc_1381